One subsystem of AGORA2 Bifidobacterium longum DJO10A, a genome-scale metabolic model of Bifidobacterium longum DJO10A, version 2.01: 8 reactions and 5 genes.

1. D-Fructose 1-Phosphate D-Glyceraldehyde-3-Phosphate-Lyase, EC 4.1.2.13
   D-Fructose 1-phosphate ⇌ Dihydroxyacetone phosphate + D-Glyceraldehyde  (cytosol)
   Genes: 6666666.58915.peg.1394

2. Alpha-galactosidase (EC 3.2.1.22)
   H2O + mannotriose (beta-1,4) ⇌ D-Galactose + Melibiose  (cytosol)
   Genes: 6666666.58915.peg.1530

3. D-Sorbitol Dehydrogenase (D-Fructose Producing), EC 1.1.1.14, 1.1.1.15
   NAD+ + D-glucitol → D-Fructose + H+ + NADH  (cytosol)
   Genes: 6666666.58915.peg.1757

4. Hexokinase (D-Fructose:ATP), EC 2.7.1.1, 2.7.1.4
   ATP + D-Fructose → ADP + D-Fructose 6-phosphate + H+  (cytosol)

5. D-Fructose-6-phosphate D-erythrose-4-phosphate-lyase, EC 4.1.2.22
   D-Fructose 6-phosphate + phosphate → Acetyl phosphate + D-Erythrose 4-phosphate + H2O  (cytosol)
   Genes: 6666666.58915.peg.737

6. xylose isomerase, EC 5.3.1.5
   D-glucose ⇌ D-Fructose  (cytosol)
   Genes: 6666666.58915.peg.1929

7. D-Turanose transport via ABC system
   ATP [cytosol] + H2O [cytosol] + D-Turanose [extracellular space] → ADP [cytosol] + H+ [cytosol] + phosphate [cytosol] + D-Turanose [cytosol]

8. D-Turanose degradation
   H2O + D-Turanose → D-Fructose + D-glucose  (cytosol)

Genes: 6666666.58915.peg.737, 6666666.58915.peg.1394, 6666666.58915.peg.1530, 6666666.58915.peg.1757, 6666666.58915.peg.1929

Subsystem: Fructose and mannose metabolism